Purine and Pyrimidine Biosynthesis in Bacillus megaterium NBRC 15308 ATCC 14581
Subsystem of EMBL GEMs Bacillus megaterium NBRC 15308 ATCC 14581, a genome-scale metabolic model of Bacillus megaterium NBRC 15308 ATCC 14581. It holds 18 reactions and 21 genes.
The model file names no subsystems; reactions are grouped by the subsystem or pathway that their identifiers have in BiGG, VMH, KEGG or MetaCyc, so a group may be only a fragment of its pathway.

1. Adenylosuccinate synthase, EC 6.3.4.4
   L-Aspartate + GTP + IMP => N6-(1,2-Dicarboxyethyl)-AMP + GDP + 2 H+ + Phosphate  (cytosol)
   Genes: EQG57_RS27415

2. Adenylsuccinate lyase, EC 4.3.2.2
   N6-(1,2-Dicarboxyethyl)-AMP <=> AMP + Fumarate  (cytosol)
   Genes: purB

3. Adenylosuccinate lyase, EC 4.3.2.2
   (S)-2-[5-Amino-1-(5-phospho-D-ribosyl)imidazole-4-carboxamido]succinate <=> 5-Amino-1-(5-Phospho-D-ribosyl)imidazole-4-carboxamide + Fumarate  (cytosol)
   Genes: purB

4. Phosphoribosylaminoimidazolecarboxamide formyltransferase, EC 2.1.2.3
   10-Formyltetrahydrofolate + 5-Amino-1-(5-Phospho-D-ribosyl)imidazole-4-carboxamide <=> 5-Formamido-1-(5-phospho-D-ribosyl)imidazole-4-carboxamide + 5,6,7,8-Tetrahydrofolate  (cytosol)
   Genes: purH

5. Phosphoribosylglycinamide formyltransferase, EC 2.1.2.2
   10-Formyltetrahydrofolate + N1-(5-Phospho-D-ribosyl)glycinamide <=> N2-Formyl-N1-(5-phospho-D-ribosyl)glycinamide + H+ + 5,6,7,8-Tetrahydrofolate  (cytosol)
   Genes: purN

6. Phosphoribosylformylglycinamidine synthase, EC 6.3.5.3
   ATP + N2-Formyl-N1-(5-phospho-D-ribosyl)glycinamide + L-Glutamine + H2O => ADP + 2-(Formamido)-N1-(5-phospho-D-ribosyl)acetamidine + L-Glutamate + H+ + Phosphate  (cytosol)
   Genes: EQG57_RS01925

7. Aspartate carbamoyltransferase, EC 2.1.3.2
   L-Aspartate + Carbamoyl phosphate => N-Carbamoyl-L-aspartate + H+ + Phosphate  (cytosol)
   Genes: EQG57_RS22045

8. Dihydroorotase, EC 3.5.2.3
   (S)-Dihydroorotate + H2O <=> N-Carbamoyl-L-aspartate + H+  (cytosol)
   Genes: EQG57_RS22040 or EQG57_RS02060

9. CTP synthase (glutamine), EC 6.3.4.2
   ATP + L-Glutamine + H2O + UTP => ADP + CTP + L-Glutamate + 2 H+ + Phosphate  (cytosol)
   Genes: pyrG

10. Dihydoorotic acid dehydrogenase  irreversible, EC 1.3.99.11
   (S)-Dihydroorotate + O2 => Hydrogen peroxide + Orotate  (cytosol)
   Genes: EQG57_RS22025 and EQG57_RS22020

11. Orotate phosphoribosyltransferase, EC 2.4.2.10
   Orotidine 5'-phosphate + Diphosphate <=> Orotate + 5-Phospho-alpha-D-ribose 1-diphosphate  (cytosol)
   Genes: pyrE

12. Glutamine phosphoribosyldiphosphate amidotransferase, EC 2.4.2.14
   L-Glutamine + H2O + 5-Phospho-alpha-D-ribose 1-diphosphate => L-Glutamate + Diphosphate + 5-Phospho-beta-D-ribosylamine  (cytosol)
   Genes: purF

13. Phosphoribosylglycinamide synthase, EC 6.3.4.13
   ATP + Glycine + 5-Phospho-beta-D-ribosylamine <=> ADP + N1-(5-Phospho-D-ribosyl)glycinamide + H+ + Phosphate  (cytosol)
   Genes: purD

14. IMP dehydrogenase, EC 1.1.1.205
   H2O + IMP + NAD+ => H+ + NADH + Xanthosine 5'-phosphate  (cytosol)
   Genes: EQG57_RS07010 or guaB or EQG57_RS08420

15. GMP synthase, EC 6.3.5.2
   ATP + L-Glutamine + H2O + Xanthosine 5'-phosphate => AMP + L-Glutamate + GMP + 2 H+ + Diphosphate  (cytosol)
   Genes: guaA

16. Guanylate kinase  GMPdATP, EC 2.7.4.8
   DATP + GMP <=> DADP + GDP  (cytosol)
   Genes: gmk

17. Orotidine-5'-phosphate decarboxylase, EC 4.1.1.23
   H+ + Orotidine 5'-phosphate => CO2 + UMP  (cytosol)
   Genes: pyrF

18. Phosphoribosylaminoimidazolesuccinocarboxamide synthase, EC 6.3.2.6
   5-amino-1-(5-phospho-D-ribosyl)imidazole-4-carboxylate + L-Aspartate + ATP => (S)-2-[5-Amino-1-(5-phospho-D-ribosyl)imidazole-4-carboxamido]succinate + ADP + H+ + Phosphate  (cytosol)
   Genes: purC

Genes: purB, EQG57_RS27415, purH, EQG57_RS22045, pyrG, EQG57_RS22025, EQG57_RS22020, EQG57_RS22040, EQG57_RS02060, purN, gmk, purF, guaA, EQG57_RS07010, guaB, EQG57_RS08420, pyrF, pyrE, purD, purC, EQG57_RS01925